One subsystem of 1211813.139 (emmamglass/ProbioticsAndWomensHealth), a genome-scale metabolic model of Alistipes ihumii AP11: 7 reactions and 10 genes.
The model file names no subsystems; reactions are grouped by the subsystem or pathway that their identifiers have in BiGG, VMH, KEGG or MetaCyc, so a group may be only a fragment of its pathway.
Identifiers like sami:SAMIE_1034780 are KEGG genes, often of other species, which seem to stand in for this genome's matching genes.

- Hydroxypyruvate <=> Tartronate semialdehyde in the cytosol. Hydroxypyruvate Aldose-Ketose-Isomerase (EC 5.3.1.22), encoded by sami:SAMIE_1034780.
- 2-Phosphoglycolate + H2O => Glycolate + Phosphate in the cytosol. Phosphoglycolate Phosphatase, Glyoxysomal (EC 3.1.3.18), encoded by ald:GFH31_01660.
- 1,2-Ethanediol + NAD <=> NADH + H+ + Glycolaldehyde in the cytosol. 1,2-Ethanediol:Nad+ Oxidoreductase (EC 1.1.1.77), encoded by ald:GFH31_04160.
- H2O + 10-Formyltetrahydrofolate <=> Formate + H+ + Tetrahydrofolate in the cytosol. Formyltetrahydrofolate Hydrolase (EC 3.5.1.10), encoded by ald:GFH31_01675.
- NAD + Formate => NADH + CO2 in the cytosol. Nad+ Oxidoreductase (EC 1.17.1.9, 1.2.1.2), encoded by tos:Theos_1375.
- NAD + Glycine + Tetrahydrofolate <=> 5-10-Methylenetetrahydrofolate + NADH + CO2 + NH3 in the cytosol. Aminomethyltransferase (EC 1.4.4.2, 1.8.1.4, 2.1.2.10), encoded by ald:GFH31_11510 or ald:GFH31_04150 or ald:GFH31_09565 or ald:GFH31_08385.
- Ethylmalonyl-CoA <=> (2R)-ethylmalonyl-CoA in the cytosol. (2S)-ethylmalonyl-CoA epimerase (EC 5.1.99.1), encoded by ald:GFH31_11045.

Subsystem: Glyoxylate and dicarboxylate metabolism